One subsystem of iECNA114_1301 (pascalaldo/bigg_models_data), a genome-scale metabolic model of an organism or community that the file does not name: 328 reactions and 232 genes (part 2 of 2).

reaction | equation | compartment | EC | gene rule | PMID
hexanoate transport via proton symport, reversible (periplasm) | H+ [periplasm] + Hexanoate (n-C6:0) [periplasm] <=> H+ [cytosol] + Hexanoate (n-C6:0) [cytosol] | several | - | ECNA114_2316 | -
L-histidine transport via ABC system (periplasm) | ATP [cytosol] + H2O [cytosol] + L-Histidine [periplasm] => Phosphate [cytosol] + H+ [cytosol] + L-Histidine [cytosol] + ADP [cytosol] | several | 3.6.3.21 | ECNA114_2399 and ECNA114_2397 and ECNA114_2396 and ECNA114_2398 | -
L-histidine reversible transport via proton symport (periplasm) | H+ [periplasm] + L-Histidine [periplasm] <=> H+ [cytosol] + L-Histidine [cytosol] | several | - | ECNA114_0103 | -
L-homoserineserine efflux via proton symport | L-Homoserine [cytosol] + H+ [periplasm] => H+ [cytosol] + L-Homoserine [periplasm] | several | - | ECNA114_0756 or ECNA114_4116 | -
3-(3-hydroxyphenyl)propionate transport via proton symport, reversible (periplasm) | 3-(3-hydroxy-phenyl)propionate [periplasm] + H+ [periplasm] <=> 3-(3-hydroxy-phenyl)propionate [cytosol] + H+ [cytosol] | several | - | ECNA114_0336 | -
Hypoxanthine transport (periplasm) | Hypoxanthine [periplasm] <=> Hypoxanthine [cytosol] | several | - | - | -
L-isoleucine transport via ABC system (periplasm) | ATP [cytosol] + L-Isoleucine [periplasm] + H2O [cytosol] => Phosphate [cytosol] + H+ [cytosol] + L-Isoleucine [cytosol] + ADP [cytosol] | several | - | ECNA114_3560 and ECNA114_3561 and ECNA114_3563 and ECNA114_3569 and ECNA114_3562 | -
L-isoleucine reversible transport via proton symport (periplasm) | L-Isoleucine [periplasm] + H+ [periplasm] <=> H+ [cytosol] + L-Isoleucine [cytosol] | several | - | ECNA114_0378 | -
Indole transport via proton symport, reversible (periplasm) | Indole [periplasm] + H+ [periplasm] <=> H+ [cytosol] + Indole [cytosol] | several | - | ECNA114_3241 | -
Na+/myo-inositol symporter (periplasm) | myo-Inositol [periplasm] + Sodium [periplasm] => myo-Inositol [cytosol] + Sodium [cytosol] | several | - | ECNA114_3832 | -
inosine transport in via proton symport (periplasm) | H+ [periplasm] + Inosine [periplasm] => H+ [cytosol] + Inosine [cytosol] | several | - | ECNA114_3016 | -
inosine transport in via proton symport, reversible (periplasm) | H+ [periplasm] + Inosine [periplasm] <=> H+ [cytosol] + Inosine [cytosol] | several | - | ECNA114_2482 | -
isethionate transport via ABC system (periplasm) | ATP [cytosol] + H2O [cytosol] + Isethionic acid [periplasm] => Phosphate [cytosol] + H+ [cytosol] + Isethionic acid [cytosol] + ADP [cytosol] | several | - | (ECNA114_0342 and ECNA114_0343 and ECNA114_0344) or (ECNA114_1022 and ECNA114_1019 and ECNA114_1020) | -
KDO(2)-lipid IV A transport via ABC system (periplasm) | ATP [cytosol] + H2O [cytosol] + KDO(2)-lipid IV(A) [cytosol] => KDO(2)-lipid IV(A) [periplasm] + Phosphate [cytosol] + H+ [cytosol] + ADP [cytosol] | several | - | ECNA114_1000 | -
L-lactate reversible transport via proton symport (periplasm) | L-Lactate [periplasm] + H+ [periplasm] <=> H+ [cytosol] + L-Lactate [cytosol] | several | - | ECNA114_3050 | -
L-alanyl-D-glutamate transport in via proton symport (periplasm) | H+ [periplasm] + L-alanine-D-glutamate [periplasm] => H+ [cytosol] + L-alanine-D-glutamate [cytosol] | several | - | ECNA114_1682 or ECNA114_3606 or ECNA114_4316 or ECNA114_0640 | -
L-alanyl-L-glutamate transport in via proton symport (periplasm) | H+ [periplasm] + L-alanine-L-glutamate [periplasm] => H+ [cytosol] + L-alanine-L-glutamate [cytosol] | several | - | ECNA114_1682 or ECNA114_3606 or ECNA114_4316 or ECNA114_0640 | -
L-leucine transport via ABC system (periplasm) | ATP [cytosol] + H2O [cytosol] + L-Leucine [periplasm] => Phosphate [cytosol] + H+ [cytosol] + ADP [cytosol] + L-Leucine [cytosol] | several | - | (ECNA114_3560 and ECNA114_3561 and ECNA114_3563 and ECNA114_3569 and ECNA114_3562) or (ECNA114_3560 and ECNA114_3561 and ECNA114_3563 and ECNA114_3564 and ECNA114_3562) | -
L-leucine reversible transport via proton symport (periplasm) | H+ [periplasm] + L-Leucine [periplasm] <=> H+ [cytosol] + L-Leucine [cytosol] | several | - | ECNA114_0378 | -
Lipoate transport via proton symport (periplasm) | Lipoate [periplasm] + H+ [periplasm] => Lipoate [cytosol] + H+ [cytosol] | several | - | - | -
L-Lyxose transport via proton symport (periplasm) | L-Lyxose [periplasm] + H+ [periplasm] => H+ [cytosol] + L-Lyxose [cytosol] | several | - | ECNA114_4006 | -
D-Malate transport via proton symport (2 H) (periplasm) | 2 H+ [periplasm] + D-Malate [periplasm] => D-Malate [cytosol] + 2 H+ [cytosol] | several | - | ECNA114_3676 | -
maltohexaose transport via ABC system (periplasm) | ATP [cytosol] + Maltohexaose [periplasm] + H2O [cytosol] => Phosphate [cytosol] + H+ [cytosol] + ADP [cytosol] + Maltohexaose [cytosol] | several | - | ECNA114_4191 and ECNA114_4190 and ECNA114_4189 and ECNA114_4192 | -
maltopentaose transport via ABC system (periplasm) | ATP [cytosol] + H2O [cytosol] + Maltopentaose [periplasm] => Phosphate [cytosol] + H+ [cytosol] + Maltopentaose [cytosol] + ADP [cytosol] | several | - | ECNA114_4191 and ECNA114_4190 and ECNA114_4189 and ECNA114_4192 | -
Maltotriose transport via ABC system (periplasm) | ATP [cytosol] + H2O [cytosol] + Maltotriose [periplasm] => Phosphate [cytosol] + H+ [cytosol] + ADP [cytosol] + Maltotriose [cytosol] | several | 3.6.3 | ECNA114_4191 and ECNA114_4190 and ECNA114_4189 and ECNA114_4192 | -
maltotetraose transport via ABC system (periplasm) | ATP [cytosol] + Maltotetraose [periplasm] + H2O [cytosol] => Maltotetraose [cytosol] + Phosphate [cytosol] + H+ [cytosol] + ADP [cytosol] | several | 3.6.3 | ECNA114_4191 and ECNA114_4190 and ECNA114_4189 and ECNA114_4192 | -
maltose transport via ABC system (periplasm) | ATP [cytosol] + H2O [cytosol] + Maltose [periplasm] => Phosphate [cytosol] + H+ [cytosol] + Maltose [cytosol] + ADP [cytosol] | several | 3.6.3.19 | ECNA114_4191 and ECNA114_4190 and ECNA114_4189 and ECNA114_4192 | -
maltose transport via PEP:Pyr PTS (periplasm) | Maltose [periplasm] + Phosphoenolpyruvate [cytosol] => Pyruvate [cytosol] + Maltose 6'-phosphate [cytosol] | several | - | ECNA114_2494 and ECNA114_1668 and ECNA114_2492 and ECNA114_2493 | -
Mannose-6-phosphate transport via phosphate antiport (periplasm) | D-Mannose 6-phosphate [periplasm] + 2 Phosphate [cytosol] => 2 Phosphate [periplasm] + D-Mannose 6-phosphate [cytosol] | several | - | ECNA114_3820 | -
2-O-alpha-mannosyl-D-glycerate transport via PEP:Pyr PTS (periplasm) | 2(alpha-D-Mannosyl)-D-glycerate [periplasm] + Phosphoenolpyruvate [cytosol] => Pyruvate [cytosol] + 2(alpha-D-Mannosyl-6-phosphate)-D-glycerate [cytosol] | several | - | ECNA114_0666 and ECNA114_2492 and ECNA114_2493 | -
D-mannose transport via PEP:Pyr PTS (periplasm) | D-Mannose [periplasm] + Phosphoenolpyruvate [cytosol] => Pyruvate [cytosol] + D-Mannose 6-phosphate [cytosol] | several | - | ECNA114_1862 and ECNA114_1863 and ECNA114_1864 and ECNA114_2492 and ECNA114_2493 | -
melibiose transport in via antiport (periplasm) | H+ [periplasm] + Melibiose [cytosol] => H+ [cytosol] + Melibiose [periplasm] | several | - | ECNA114_1611 | -
Methanol reversible transport via diffusion (periplasm) | Methanol [periplasm] <=> Methanol [cytosol] | several | - | none (spontaneous) | -
D-methionine transport via ABC system (periplasm) | ATP [cytosol] + D-Methionine [periplasm] + H2O [cytosol] => Phosphate [cytosol] + H+ [cytosol] + D-Methionine [cytosol] + ADP [cytosol] | several | - | ECNA114_189 and ECNA114_0190 and ECNA114_0188 | -
L-methionine S-oxide transport via ABC system (periplasm) | ATP [cytosol] + H2O [cytosol] + L-Methionine Sulfoxide [periplasm] => ADP [cytosol] + Phosphate [cytosol] + H+ [cytosol] + L-Methionine Sulfoxide [cytosol] | several | - | - | -
L-methionine R-oxide transport via ABC system (periplasm) | ATP [cytosol] + H2O [cytosol] + L-methionine-R-sulfoxide [periplasm] => Phosphate [cytosol] + H+ [cytosol] + ADP [cytosol] + L-methionine-R-sulfoxide [cytosol] | several | - | - | -
L-methionine transport via ABC system (periplasm) | ATP [cytosol] + H2O [cytosol] + L-Methionine [periplasm] => Phosphate [cytosol] + H+ [cytosol] + ADP [cytosol] + L-Methionine [cytosol] | several | - | ECNA114_189 and ECNA114_0190 and ECNA114_0188 | -
mannitol transport via PEP:Pyr PTS (periplasm) | D-Mannitol [periplasm] + Phosphoenolpyruvate [cytosol] => Pyruvate [cytosol] + D-Mannitol 1-phosphate [cytosol] | several | - | ECNA114_3748 and ECNA114_2492 and ECNA114_2493 | -
manganese (Mn+2) transport in via proton symport (periplasm) | H+ [periplasm] + Mn2+ [periplasm] => Mn2+ [cytosol] + H+ [cytosol] | several | - | ECNA114_2473 | -
methanesulfonate transport via ABC system (periplasm) | ATP [cytosol] + H2O [cytosol] + methanesulfonate [periplasm] => Phosphate [cytosol] + H+ [cytosol] + methanesulfonate [cytosol] + ADP [cytosol] | several | - | ECNA114_1022 and ECNA114_1019 and ECNA114_1020 | -
Nicotinic acid uptake (periplasm) | Nicotinate [periplasm] => Nicotinate [cytosol] | several | - | - | -
NMN permease (periplasm) | NMN [periplasm] => NMN [cytosol] | several | - | ECNA114_0681 | -
NMN transport via NMN glycohydrolase (periplasm) | NMN [periplasm] + H2O [cytosol] => Nicotinamide [cytosol] + alpha-D-Ribose 5-phosphate [cytosol] + H+ [cytosol] | several | 3.2.2.14 | - | -
Orotate transport via proton symport (2 H) (periplasm) | Orotate [periplasm] + 2 H+ [periplasm] => 2 H+ [cytosol] + Orotate [cytosol] | several | - | ECNA114_3676 | -
phosphatidate transport via ABC system (n-C12:0, periplasm) | 1,2-didodecanoyl-sn-glycerol 3-phosphate [cytosol] + H2O [cytosol] + ATP [cytosol] => Phosphate [cytosol] + H+ [cytosol] + ADP [cytosol] + 1,2-didodecanoyl-sn-glycerol 3-phosphate [periplasm] | several | - | ECNA114_1000 | -
phosphatidate transport via ABC system (n-C14:0, periplasm) | ATP [cytosol] + 1,2-ditetradecanoyl-sn-glycerol 3-phosphate [cytosol] + H2O [cytosol] => Phosphate [cytosol] + H+ [cytosol] + ADP [cytosol] + 1,2-ditetradecanoyl-sn-glycerol 3-phosphate [periplasm] | several | - | ECNA114_1000 | -
phosphatidate transport via ABC system (n-C14:1, periplasm) | ATP [cytosol] + 1,2-ditetradec-7-enoyl-sn-glycerol 3-phosphate [cytosol] + H2O [cytosol] => 1,2-ditetradec-7-enoyl-sn-glycerol 3-phosphate [periplasm] + Phosphate [cytosol] + H+ [cytosol] + ADP [cytosol] | several | - | ECNA114_1000 | -
phosphatidate transport via ABC system (n-C16:0, periplasm) | ATP [cytosol] + H2O [cytosol] + 1,2-dihexadecanoyl-sn-glycerol 3-phosphate [cytosol] => Phosphate [cytosol] + H+ [cytosol] + 1,2-dihexadecanoyl-sn-glycerol 3-phosphate [periplasm] + ADP [cytosol] | several | - | ECNA114_1000 | -
phosphatidate transport via ABC system (n-C16:1, periplasm) | ATP [cytosol] + 1,2-dihexadec-9-enoyl-sn-glycerol 3-phosphate [cytosol] + H2O [cytosol] => Phosphate [cytosol] + H+ [cytosol] + 1,2-dihexadec-9-enoyl-sn-glycerol 3-phosphate [periplasm] + ADP [cytosol] | several | - | ECNA114_1000 | -
phosphatidate transport via ABC system (n-C18:0, periplasm) | 1,2-dioctadecanoyl-sn-glycerol 3-phosphate [cytosol] + ATP [cytosol] + H2O [cytosol] => 1,2-dioctadecanoyl-sn-glycerol 3-phosphate [periplasm] + Phosphate [cytosol] + H+ [cytosol] + ADP [cytosol] | several | - | ECNA114_1000 | -
phosphatidate transport via ABC system (n-C18:1, periplasm) | ATP [cytosol] + 1,2-dioctadec-11-enoyl-sn-glycerol 3-phosphate [cytosol] + H2O [cytosol] => Phosphate [cytosol] + 1,2-dioctadec-11-enoyl-sn-glycerol 3-phosphate [periplasm] + H+ [cytosol] + ADP [cytosol] | several | - | ECNA114_1000 | -
phenylacetaldehyde reversible transport via proton symport (periplasm) | Phenylacetaldehyde [periplasm] + H+ [periplasm] <=> Phenylacetaldehyde [cytosol] + H+ [cytosol] | several | - | - | -
phosphatidylethanolamine transport via ABC system (n-C12:0, periplasm) | ATP [cytosol] + phosphatidylethanolamine (didodecanoyl, n-C12:0) [cytosol] + H2O [cytosol] => Phosphate [cytosol] + H+ [cytosol] + phosphatidylethanolamine (didodecanoyl, n-C12:0) [periplasm] + ADP [cytosol] | several | - | ECNA114_1000 | -
phosphatidylethanolamine transport via ABC system (n-C14:0, periplasm) | ATP [cytosol] + H2O [cytosol] + phosphatidylethanolamine (ditetradecanoyl, n-C14:0) [cytosol] => phosphatidylethanolamine (ditetradecanoyl, n-C14:0) [periplasm] + Phosphate [cytosol] + H+ [cytosol] + ADP [cytosol] | several | - | ECNA114_1000 | -
phosphatidylethanolamine transport via ABC system (n-C14:1, periplasm) | ATP [cytosol] + H2O [cytosol] + phosphatidylethanolamine (ditetradec-7-enoyl, n-C14:1) [cytosol] => phosphatidylethanolamine (ditetradec-7-enoyl, n-C14:1) [periplasm] + Phosphate [cytosol] + H+ [cytosol] + ADP [cytosol] | several | - | ECNA114_1000 | -
phosphatidylethanolamine transport via ABC system (n-C16:0, periplasm) | ATP [cytosol] + H2O [cytosol] + phosphatidylethanolamine (dihexadecanoyl, n-C16:0) [cytosol] => Phosphate [cytosol] + H+ [cytosol] + phosphatidylethanolamine (dihexadecanoyl, n-C16:0) [periplasm] + ADP [cytosol] | several | - | ECNA114_1000 | -
phosphatidylethanolamine transport via ABC system (n-C16:1, periplasm) | ATP [cytosol] + H2O [cytosol] + phosphatidylethanolamine (dihexadec-9enoyl, n-C16:1) [cytosol] => ADP [cytosol] + Phosphate [cytosol] + H+ [cytosol] + phosphatidylethanolamine (dihexadec-9enoyl, n-C16:1) [periplasm] | several | - | ECNA114_1000 | -
phosphatidylethanolamine transport via ABC system (n-C18:0, periplasm) | ATP [cytosol] + phosphatidylethanolamine (dioctadecanoyl, n-C18:0) [cytosol] + H2O [cytosol] => Phosphate [cytosol] + H+ [cytosol] + phosphatidylethanolamine (dioctadecanoyl, n-C18:0) [periplasm] + ADP [cytosol] | several | - | ECNA114_1000 | -
phosphatidylethanolamine transport via ABC system (n-C18:1, periplasm) | phosphatidylethanolamine (dioctadec-11-enoyl, n-C18:1) [cytosol] + H2O [cytosol] + ATP [cytosol] => Phosphate [cytosol] + H+ [cytosol] + ADP [cytosol] + phosphatidylethanolamine (dioctadec-11-enoyl, n-C18:1) [periplasm] | several | - | ECNA114_1000 | -
phosphatidylglycerol transport via ABC system (n-C12:0, periplasm) | ATP [cytosol] + H2O [cytosol] + Phosphatidylglycerol (didodecanoyl, n-C12:0) [cytosol] => Phosphate [cytosol] + H+ [cytosol] + ADP [cytosol] + Phosphatidylglycerol (didodecanoyl, n-C12:0) [periplasm] | several | - | ECNA114_1000 | -
phosphatidylglycerol transport via ABC system (n-C14:0, periplasm) | ATP [cytosol] + H2O [cytosol] + Phosphatidylglycerol (ditetradecanoyl, n-C14:0) [cytosol] => Phosphatidylglycerol (ditetradecanoyl, n-C14:0) [periplasm] + Phosphate [cytosol] + H+ [cytosol] + ADP [cytosol] | several | - | ECNA114_1000 | -
phosphatidylglycerol transport via ABC system (n-C14:1, periplasm) | ATP [cytosol] + Phosphatidylglycerol (ditetradec-7-enoyl, n-C14:1) [cytosol] + H2O [cytosol] => Phosphate [cytosol] + H+ [cytosol] + ADP [cytosol] + Phosphatidylglycerol (ditetradec-7-enoyl, n-C14:1) [periplasm] | several | - | ECNA114_1000 | -
phosphatidylglycerol transport via ABC system (n-C16:0, periplasm) | ATP [cytosol] + H2O [cytosol] + Phosphatidylglycerol (dihexadecanoyl, n-C16:0) [cytosol] => Phosphate [cytosol] + H+ [cytosol] + Phosphatidylglycerol (dihexadecanoyl, n-C16:0) [periplasm] + ADP [cytosol] | several | - | ECNA114_1000 | -
phosphatidylglycerol transport via ABC system (n-C16:1, periplasm) | ATP [cytosol] + H2O [cytosol] + Phosphatidylglycerol (dihexadec-9-enoyl, n-C16:1) [cytosol] => Phosphate [cytosol] + H+ [cytosol] + Phosphatidylglycerol (dihexadec-9-enoyl, n-C16:1) [periplasm] + ADP [cytosol] | several | - | ECNA114_1000 | -
phosphatidylglycerol transport via ABC system (n-C18:0, periplasm) | ATP [cytosol] + H2O [cytosol] + Phosphatidylglycerol (dioctadecanoyl, n-C18:0) [cytosol] => Phosphatidylglycerol (dioctadecanoyl, n-C18:0) [periplasm] + Phosphate [cytosol] + H+ [cytosol] + ADP [cytosol] | several | - | ECNA114_1000 | -
phosphatidylglycerol transport via ABC system (n-C18:1, periplasm) | ATP [cytosol] + Phosphatidylglycerol (dioctadec-11-enoyl, n-C18:1) [cytosol] + H2O [cytosol] => Phosphate [cytosol] + H+ [cytosol] + ADP [cytosol] + Phosphatidylglycerol (dioctadec-11-enoyl, n-C18:1) [periplasm] | several | - | ECNA114_1000 | -
phosphatidylglycerophosphate transport via ABC system (n-C12:0, periplasm) | ATP [cytosol] + H2O [cytosol] + Phosphatidylglycerophosphate (didodecanoyl, n-C12:0) [cytosol] => ADP [cytosol] + Phosphate [cytosol] + H+ [cytosol] + Phosphatidylglycerophosphate (didodecanoyl, n-C12:0) [periplasm] | several | - | ECNA114_1000 | -
phosphatidylglycerophosphate transport via ABC system (n-C14:0, periplasm) | ATP [cytosol] + Phosphatidylglycerophosphate (ditetradecanoyl, n-C14:0) [cytosol] + H2O [cytosol] => Phosphate [cytosol] + H+ [cytosol] + ADP [cytosol] + Phosphatidylglycerophosphate (ditetradecanoyl, n-C14:0) [periplasm] | several | - | ECNA114_1000 | -
phosphatidylglycerophosphate transport via ABC system (n-C14:1, periplasm) | ATP [cytosol] + H2O [cytosol] + Phosphatidylglycerophosphate (ditetradec-7-enoyl, n-C14:1) [cytosol] => Phosphate [cytosol] + Phosphatidylglycerophosphate (ditetradec-7-enoyl, n-C14:1) [periplasm] + H+ [cytosol] + ADP [cytosol] | several | - | ECNA114_1000 | -
phosphatidylglycerophosphate transport via ABC system (n-C16:0, periplasm) | ATP [cytosol] + H2O [cytosol] + Phosphatidylglycerophosphate (dihexadecanoyl, n-C16:0) [cytosol] => Phosphate [cytosol] + H+ [cytosol] + Phosphatidylglycerophosphate (dihexadecanoyl, n-C16:0) [periplasm] + ADP [cytosol] | several | - | ECNA114_1000 | -
phosphatidylglycerophosphate transport via ABC system (n-C16:1, periplasm) | ATP [cytosol] + H2O [cytosol] + Phosphatidylglycerophosphate (dihexadec-9-enoyl, n-C16:1) [cytosol] => Phosphate [cytosol] + H+ [cytosol] + ADP [cytosol] + Phosphatidylglycerophosphate (dihexadec-9-enoyl, n-C16:1) [periplasm] | several | - | ECNA114_1000 | -
phosphatidylglycerophosphate transport via ABC system (n-C18:0, periplasm) | ATP [cytosol] + Phosphatidylglycerophosphate (dioctadecanoyl, n-C18:0) [cytosol] + H2O [cytosol] => Phosphate [cytosol] + H+ [cytosol] + Phosphatidylglycerophosphate (dioctadecanoyl, n-C18:0) [periplasm] + ADP [cytosol] | several | - | ECNA114_1000 | -
phosphatidylglycerophosphate transport via ABC system (n-C18:1, periplasm) | ATP [cytosol] + H2O [cytosol] + Phosphatidylglycerophosphate (dioctadec-11-enoyl, n-C18:1) [cytosol] => Phosphate [cytosol] + H+ [cytosol] + Phosphatidylglycerophosphate (dioctadec-11-enoyl, n-C18:1) [periplasm] + ADP [cytosol] | several | - | ECNA114_1000 | -
protoheme transport via ABC system (periplasm) | ATP [cytosol] + H2O [cytosol] + Protoheme [cytosol] => Phosphate [cytosol] + H+ [cytosol] + Protoheme [periplasm] + ADP [cytosol] | several | 3.6.3.41 | ECNA114_2293 and ECNA114_2292 and ECNA114_2291 and ECNA114_2290 and ECNA114_2289 | -
L-phenylalanine reversible transport via proton symport (periplasm) | H+ [periplasm] + L-Phenylalanine [periplasm] <=> H+ [cytosol] + L-Phenylalanine [cytosol] | several | - | ECNA114_3646 or ECNA114_0103 or ECNA114_0507 | -
Pantothenate sodium symporter (periplasm) | (R)-Pantothenate [periplasm] + Sodium [periplasm] => Sodium [cytosol] + (R)-Pantothenate [cytosol] | several | - | ECNA114_3339 | -
propanal transport via channel (periplasm) | Propanal [cytosol] <=> Propanal [periplasm] | several | - | - | -
Na+/Propionate symporter (periplasm) | Sodium [periplasm] + Propionate (n-C3:0) [periplasm] => Propionate (n-C3:0) [cytosol] + Sodium [cytosol] | several | - | ECNA114_1088 | -
3-phenylpropionate transport via proton symport, reversible (periplasm) | Phenylpropanoate [periplasm] + H+ [periplasm] <=> Phenylpropanoate [cytosol] + H+ [cytosol] | several | - | ECNA114_2615 | -
L-Prolinylglycine (Pro-Gly) transport via ABC system (periplasm) | ATP [cytosol] + H2O [cytosol] + L-Prolinylglycine [periplasm] => Phosphate [cytosol] + H+ [cytosol] + L-Prolinylglycine [cytosol] + ADP [cytosol] | several | - | ECNA114_3695 and ECNA114_3694 and ECNA114_3693 and ECNA114_3692 and ECNA114_3691 | -
L-proline transport via ABC system (periplasm) | ATP [cytosol] + H2O [cytosol] + L-Proline [periplasm] => L-Proline [cytosol] + Phosphate [cytosol] + H+ [cytosol] + ADP [cytosol] | several | - | ECNA114_2709 and ECNA114_2710 and ECNA114_2711 | -
L-proline reversible transport via proton symport (periplasm) | H+ [periplasm] + L-Proline [periplasm] <=> L-Proline [cytosol] + H+ [cytosol] | several | - | ECNA114_4293 | -
Na+/Proline-L symporter (periplasm) | L-Proline [periplasm] + Sodium [periplasm] => L-Proline [cytosol] + Sodium [cytosol] | several | - | ECNA114_1088 | -
putrescine transport via ABC system (periplasm) | ATP [cytosol] + H2O [cytosol] + Putrescine [periplasm] => Phosphate [cytosol] + H+ [cytosol] + Putrescine [cytosol] + ADP [cytosol] | several | 3.6.3.31 | (ECNA114_0796 and ECNA114_0797 and ECNA114_0798 and ECNA114_0799) or (ECNA114_1184 and ECNA114_1183 and ECNA114_1182 and ECNA114_1181) or (ECNA114_1576 and ECNA114_1577 and ECNA114_1578 and ECNA114_1579) | -
putrescine/ornithine antiporter (periplasm) | Ornithine [cytosol] + Putrescine [periplasm] <=> Ornithine [periplasm] + Putrescine [cytosol] | several | - | ECNA114_0628 | -
arginine/ornithine antiporter (periplasm) | Ornithine [cytosol] + L-Arginine [periplasm] <=> Ornithine [periplasm] + L-Arginine [cytosol] | several | - | ECNA114_1652 | -
Arginine/agmatine antiport (periplasm) | L-Arginine [periplasm] + Agmatine [cytosol] <=> L-Arginine [cytosol] + Agmatine [periplasm] | several | - | ECNA114_4297 | -
L-arginine transport out via proton antiport (cytoplasm to periplasm) | L-Arginine [cytosol] + H+ [periplasm] => H+ [cytosol] + L-Arginine [periplasm] | several | - | ECNA114_2963 | -
L-arginine transport via ABC system (periplasm) | ATP [cytosol] + H2O [cytosol] + L-Arginine [periplasm] => Phosphate [cytosol] + H+ [cytosol] + L-Arginine [cytosol] + ADP [cytosol] | several | 3.6.3.21 | (ECNA114_2400 and ECNA114_2397 and ECNA114_2396 and ECNA114_2398) or (ECNA114_0805 and ECNA114_0802 and ECNA114_0803 and ECNA114_0806 and ECNA114_0804) | -
ornithine transport via ABC system (periplasm) | Ornithine [periplasm] + ATP [cytosol] + H2O [cytosol] => Ornithine [cytosol] + Phosphate [cytosol] + H+ [cytosol] + ADP [cytosol] | several | 3.6.3.21 | ECNA114_2400 and ECNA114_2397 and ECNA114_2396 and ECNA114_2398 | -
putrescine transport in via proton symport | H+ [periplasm] + Putrescine [periplasm] => H+ [cytosol] + Putrescine [cytosol] | several | - | ECNA114_0628 | -
pyridoxamine import | Pyridoxamine [periplasm] => Pyridoxamine [cytosol] | several | - | - | -
pyridoxine import | Pyridoxine [periplasm] => Pyridoxine [cytosol] | several | - | - | -
pyridoxal import | Pyridoxal [periplasm] => Pyridoxal [cytosol] | several | - | - | -
Quinate transport (periplasm) | Quinate [periplasm] <=> Quinate [cytosol] | several | - | - | -
D-ribose transport via ABC system (periplasm) | ATP [cytosol] + H2O [cytosol] + D-Ribose [periplasm] => Phosphate [cytosol] + H+ [cytosol] + ADP [cytosol] + D-Ribose [cytosol] | several | 3.6.3.17 | (ECNA114_4452 and ECNA114_4449 and ECNA114_4450 and ECNA114_4451) or (ECNA114_3898 and ECNA114_3900 and ECNA114_3899 and ECNA114_3897) or (ECNA114_4270 and ECNA114_4271 and ECNA114_4269) | -
L-rhamnose transport via proton symport (periplasm) | L-Rhamnose [periplasm] + H+ [periplasm] => L-Rhamnose [cytosol] + H+ [cytosol] | several | - | ECNA114_4006 | -
D-sorbitol transport via PEP:Pyr PTS (periplasm) | D-Sorbitol [periplasm] + Phosphoenolpyruvate [cytosol] => Pyruvate [cytosol] + D-Sorbitol 6-phosphate [cytosol] | several | - | ECNA114_2492 and ECNA114_2493 and ECNA114_2734 and ECNA114_2736 and ECNA114_2735 | -
L-serine reversible transport via proton symport (periplasm) | H+ [periplasm] + L-Serine [periplasm] <=> H+ [cytosol] + L-Serine [cytosol] | several | - | ECNA114_2835 or ECNA114_4343 | -
L-serine via sodium symport (periplasm) | L-Serine [periplasm] + Sodium [periplasm] => L-Serine [cytosol] + Sodium [cytosol] | several | - | ECNA114_3182 | -
shikimate transport in via proton symport (periplasm) | Shikimate [periplasm] + H+ [periplasm] => H+ [cytosol] + Shikimate [cytosol] | several | - | ECNA114_2055 | -
sucrose transport via PEP:Pyr  (periplasm) | Sucrose [periplasm] + Phosphoenolpyruvate [cytosol] => Pyruvate [cytosol] + Sucrose 6-phosphate [cytosol] | several | - | ECNA114_2494 and ECNA114_2504 and ECNA114_2492 and ECNA114_2493 | -
sulfoacetate transport via ABC system (periplasm) | ATP [cytosol] + H2O [cytosol] + sulfoacetate [periplasm] => sulfoacetate [cytosol] + Phosphate [cytosol] + H+ [cytosol] + ADP [cytosol] | several | - | ECNA114_1022 and ECNA114_1019 and ECNA114_1020 | -
D-tartrate transport via proton symport (3 H) (periplasm) | 3 H+ [periplasm] + D-tartrate [periplasm] => 3 H+ [cytosol] + D-tartrate [cytosol] | several | - | ECNA114_4304 | -
taurine transport via ABC system (periplasm) | ATP [cytosol] + H2O [cytosol] + Taurine [periplasm] => ADP [cytosol] + Taurine [cytosol] + Phosphate [cytosol] + H+ [cytosol] | several | 3.6.3.36 | ECNA114_0342 and ECNA114_0343 and ECNA114_0344 | -
thiol:disulfide reductase (DsbC) | protein disulfide isomerase II (oxidized) [periplasm] + fused thiol:disulfide interchange protein (reduced) [cytosol] => protein disulfide isomerase II (reduced) [periplasm] + fused thiol:disulfide interchange protein (oxidized) [cytosol] | several | - | ECNA114_2935 and ECNA114_4354 | -
thiol:disulfide reductase (DsbG) | fused thiol:disulfide interchange protein (reduced) [cytosol] + periplasmic disulfide isomerase/thiol-disulphide oxidase (oxidized) [periplasm] => periplasmic disulfide isomerase/thiol-disulphide oxidase (reduced) [periplasm] + fused thiol:disulfide interchange protein (oxidized) [cytosol] | several | - | ECNA114_4354 and ECNA114_0547 | -
thymidine transport in via proton symport (periplasm) | H+ [periplasm] + Thymidine [periplasm] => Thymidine [cytosol] + H+ [cytosol] | several | - | ECNA114_2474 or ECNA114_3016 | -
thymidine transport in via proton symport, reversible (periplasm) | H+ [periplasm] + Thymidine [periplasm] <=> Thymidine [cytosol] + H+ [cytosol] | several | - | ECNA114_2482 | -
thiamine transport via ABC system (periplasm) | ATP [cytosol] + H2O [cytosol] + Thiamin [periplasm] => Phosphate [cytosol] + H+ [cytosol] + ADP [cytosol] + Thiamin [cytosol] | several | - | ECNA114_0062 and ECNA114_0061 and ECNA114_0060 | -
thymine transport out via proton antiport (periplasm) | Thymine [cytosol] + H+ [periplasm] => H+ [cytosol] + Thymine [periplasm] | several | - | - | -
trehalose transport via PEP:Pyr PTS (periplasm) | Trehalose [periplasm] + Phosphoenolpyruvate [cytosol] => alpha,alpha'-Trehalose 6-phosphate [cytosol] + Pyruvate [cytosol] | several | 2.7.1.69 | ECNA114_2494 and ECNA114_2492 and ECNA114_2493 and ECNA114_4463 | -
L-tryptophan reversible transport via proton symport (periplasm) | L-Tryptophan [periplasm] + H+ [periplasm] <=> L-Tryptophan [cytosol] + H+ [cytosol] | several | - | ECNA114_3241 or ECNA114_3858 or ECNA114_3646 or ECNA114_0103 | -
L-tyrosine reversible transport via proton symport (periplasm) | L-Tyrosine [periplasm] + H+ [periplasm] <=> H+ [cytosol] + L-Tyrosine [cytosol] | several | - | ECNA114_3646 or ECNA114_1970 or ECNA114_0103 or ECNA114_0507 | -
uracil transport in via proton symport (periplasm) | H+ [periplasm] + Uracil [periplasm] => H+ [cytosol] + Uracil [cytosol] | several | - | ECNA114_2570 | -
uracil transport in via proton symport, reversible (periplasm) | H+ [periplasm] + Uracil [periplasm] <=> H+ [cytosol] + Uracil [cytosol] | several | - | ECNA114_1077 | -
Urea transport via facilitate diffusion (periplasm) | Urea [periplasm] <=> Urea [cytosol] | several | - | ECNA114_4066 | -
uridine transport in via proton symport (periplasm) | Uridine [periplasm] + H+ [periplasm] => Uridine [cytosol] + H+ [cytosol] | several | - | ECNA114_2474 or ECNA114_3016 | -
uridine transport in via proton symport, reversible (periplasm) | Uridine [periplasm] + H+ [periplasm] <=> Uridine [cytosol] + H+ [cytosol] | several | - | ECNA114_2482 | -
L-valine transport via ABC system (periplasm) | ATP [cytosol] + H2O [cytosol] + L-Valine [periplasm] => Phosphate [cytosol] + H+ [cytosol] + L-Valine [cytosol] + ADP [cytosol] | several | - | ECNA114_3560 and ECNA114_3561 and ECNA114_3563 and ECNA114_3569 and ECNA114_3562 | -
L-valine reversible transport via proton symport (periplasm) | L-Valine [periplasm] + H+ [periplasm] <=> H+ [cytosol] + L-Valine [cytosol] | several | - | ECNA114_0378 or (ECNA114_2715 and ECNA114_2714) | -
xanthine transport in via proton symport (periplasm) | H+ [periplasm] + Xanthine [periplasm] => H+ [cytosol] + Xanthine [cytosol] | several | - | ECNA114_3798 or ECNA114_2923 | -
xanthine reversible transport (periplasm) | Xanthine [periplasm] <=> Xanthine [cytosol] | several | - | - | -
Xanthosine transport via proton symport (periplasm) | H+ [periplasm] + Xanthosine [periplasm] <=> H+ [cytosol] + Xanthosine [cytosol] | several | - | ECNA114_2482 | -
L-xylulose transport in via proton symport (periplasm) | L-Xylulose [periplasm] + H+ [periplasm] => H+ [cytosol] + L-Xylulose [cytosol] | several | - | ECNA114_3730 and ECNA114_3731 and ECNA114_3732 | -
D-xylose transport via ABC system (periplasm) | ATP [cytosol] + H2O [cytosol] + D-Xylose [periplasm] => Phosphate [cytosol] + D-Xylose [cytosol] + H+ [cytosol] + ADP [cytosol] | several | - | ECNA114_3718 and ECNA114_3719 and ECNA114_3720 | -
4-hydroxy-L-threonine transport | H+ [periplasm] + 4-Hydroxy-L-threonine [periplasm] <=> H+ [cytosol] + 4-Hydroxy-L-threonine [cytosol] | several | - | ECNA114_4343 | -
1-deoxy-d-xyluose transport | 1-deoxy-D-xylulose [periplasm] + H+ [periplasm] => H+ [cytosol] + 1-deoxy-D-xylulose [cytosol] | several | - | - | -
N-Acetyl-D-galactosamine transport via PEP:Pyr PTS  (periplasm) | N-Acetyl-D-galactosamine [periplasm] + Phosphoenolpyruvate [cytosol] => Pyruvate [cytosol] + N Acetyl D galactosamine 6 phosphate [cytosol] | several | - | ECNA114_3215 and ECNA114_3216 and ECNA114_3217 and ECNA114_3218 and ECNA114_3219 | -
L-arabinose transport via ABC system (periplasm) | ATP [cytosol] + H2O [cytosol] + L-Arabinose [periplasm] => Phosphate [cytosol] + H+ [cytosol] + L-Arabinose [cytosol] + ADP [cytosol] | several | 3.6.3.17 | ECNA114_1961 and ECNA114_1960 and ECNA114_1959 | -
L-arabinose transport via proton symport (periplasm) | H+ [periplasm] + L-Arabinose [periplasm] <=> H+ [cytosol] + L-Arabinose [cytosol] | several | - | ECNA114_2901 | -
L-arabinose transport via proton antiport (periplasm) | H+ [periplasm] + L-Arabinose [cytosol] => H+ [cytosol] + L-Arabinose [periplasm] | several | - | ECNA114_1611 | -
Lysine/Cadaverine antiporter (periplasm) | H+ [periplasm] + 1,5-Diaminopentane [cytosol] + L-Lysine [periplasm] => L-Lysine [cytosol] + H+ [cytosol] + 1,5-Diaminopentane [periplasm] | several | - | ECNA114_4318 | -
L-lysine transport out via proton antiport (cytoplasm to periplasm) | L-Lysine [cytosol] + H+ [periplasm] => H+ [cytosol] + L-Lysine [periplasm] | several | - | ECNA114_2963 | -
L-lysine transport via ABC system (periplasm) | ATP [cytosol] + L-Lysine [periplasm] + H2O [cytosol] => Phosphate [cytosol] + H+ [cytosol] + L-Lysine [cytosol] + ADP [cytosol] | several | 3.6.3.21 | ECNA114_2400 and ECNA114_2397 and ECNA114_2396 and ECNA114_2398 | -
L-lysine transport in via proton symport (periplasm) | H+ [periplasm] + L-Lysine [periplasm] => H+ [cytosol] + L-Lysine [cytosol] | several | - | ECNA114_2247 | -
D-carnitine transport via ABC system (periplasm) | D-Carnitine [periplasm] + ATP [cytosol] + H2O [cytosol] => Phosphate [cytosol] + H+ [cytosol] + D-Carnitine [cytosol] + ADP [cytosol] | several | - | ECNA114_2709 and ECNA114_2710 and ECNA114_2711 | -
D-carnitine outward transport (H+ antiport) | D-Carnitine [periplasm] + H+ [periplasm] <=> H+ [cytosol] + D-Carnitine [cytosol] | several | - | ECNA114_4293 | -
L-carnitine/D-carnitine antiporter (periplasm) | D-Carnitine [cytosol] + L-Carnitine [periplasm] => D-Carnitine [periplasm] + L-Carnitine [cytosol] | several | - | ECNA114_0027 | -
L-cysteine export via ABC system (cytoplasm to periplasm) | ATP [cytosol] + L-Cysteine [cytosol] + H2O [cytosol] => ADP [cytosol] + Phosphate [cytosol] + H+ [cytosol] + L-Cysteine [periplasm] | several | 3.6.3.21 | ECNA114_0836 and ECNA114_0837 | -
L-cysteine uptake via ABC system (periplasm) | H2O [cytosol] + ATP [cytosol] + L-Cysteine [periplasm] => L-Cysteine [cytosol] + H+ [cytosol] + Phosphate [cytosol] + ADP [cytosol] | several | 3.6.3.21 | - | -
L-cysteine export via facilitated transport | L-Cysteine [cytosol] => L-Cysteine [periplasm] | several | - | ECNA114_2651 or ECNA114_1616 | -
formate transport via proton symport (uptake only, periplasm) | Formate [periplasm] + H+ [periplasm] => H+ [cytosol] + Formate [cytosol] | several | - | ECNA114_0936 | -
formate transport via diffusion (cytoplasm to periplasm) | Formate [cytosol] => Formate [periplasm] | several | - | ECNA114_0936 | -
glutathione export via ABC system (cytoplasm to periplasm) | ATP [cytosol] + H2O [cytosol] + Reduced glutathione [cytosol] => Phosphate [cytosol] + H+ [cytosol] + Reduced glutathione [periplasm] + ADP [cytosol] | several | - | ECNA114_0836 and ECNA114_0837 | -
Reduced glutathione via ABC system (periplasm) | ATP [cytosol] + H2O [cytosol] + Reduced glutathione [periplasm] => Phosphate [cytosol] + H+ [cytosol] + Reduced glutathione [cytosol] + ADP [cytosol] | several | - | ECNA114_0771 and ECNA114_0772 and ECNA114_0773 and ECNA114_0774 | -
Lactose transport via proton aniport (periplasm) | Lactose [cytosol] + H+ [periplasm] => Lactose [periplasm] + H+ [cytosol] | several | - | ECNA114_2262 or ECNA114_1611 | -
Lactose transport via proton symport (periplasm) | H+ [periplasm] + Lactose [periplasm] <=> Lactose [cytosol] + H+ [cytosol] | several | - | ECNA114_0326 | -
spermidine transport via ABC system (periplasm) | Spermidine [periplasm] + ATP [cytosol] + H2O [cytosol] => Phosphate [cytosol] + H+ [cytosol] + Spermidine [cytosol] + ADP [cytosol] | several | 3.6.3.31 | (ECNA114_1184 and ECNA114_1183 and ECNA114_1182 and ECNA114_1181) or (ECNA114_1576 and ECNA114_1577 and ECNA114_1578 and ECNA114_1579) | -
spermidine transport out via proton antiport (periplasm) | Spermidine [cytosol] + H+ [periplasm] => Spermidine [periplasm] + H+ [cytosol] | several | - | ECNA114_1646 and ECNA114_1647 | -
L-threonine transport via ABC system (periplasm) | ATP [cytosol] + H2O [cytosol] + L-Threonine [periplasm] => Phosphate [cytosol] + H+ [cytosol] + ADP [cytosol] + L-Threonine [cytosol] | several | - | ECNA114_3560 and ECNA114_3561 and ECNA114_3563 and ECNA114_3569 and ECNA114_3562 | -
L-threonine efflux transport via proton antiport (periplasm) | H+ [periplasm] + L-Threonine [cytosol] => H+ [cytosol] + L-Threonine [periplasm] | several | - | ECNA114_0756 or ECNA114_4114 | -
L-threonine reversible transport via proton symport (periplasm) | L-Threonine [periplasm] + H+ [periplasm] <=> H+ [cytosol] + L-Threonine [cytosol] | several | - | ECNA114_4343 | -
L-threonine  via sodium symport (periplasm) | Sodium [periplasm] + L-Threonine [periplasm] => Sodium [cytosol] + L-Threonine [cytosol] | several | - | ECNA114_3182 | -
D-arabinose transport via proton antiport (periplasm) | D-Arabinose [cytosol] + H+ [periplasm] => D-Arabinose [periplasm] + H+ [cytosol] | several | - | ECNA114_1611 | -
D-arabinose transport via proton symport (periplasm) | H+ [periplasm] + D-Arabinose [periplasm] <=> H+ [cytosol] + D-Arabinose [cytosol] | several | - | ECNA114_2901 | -
D-arabinose transport via ABC system (periplasm) | ATP [cytosol] + H2O [cytosol] + D-Arabinose [periplasm] => Phosphate [cytosol] + H+ [cytosol] + D-Arabinose [cytosol] + ADP [cytosol] | several | - | ECNA114_1961 and ECNA114_1960 and ECNA114_1959 | -

Subsystem: Transport, Inner Membrane